Terpenoid backbone biosynthesis in Clostridium massilioamazoniensis ND2
Subsystem of AGORA2 Clostridium massilioamazoniensis ND2, a genome-scale metabolic model of Clostridium massilioamazoniensis ND2, version 2.01. It holds 14 reactions and 9 genes.

- Glyceraldehyde 3-phosphate + H+ + Pyruvate => CO2 + 1-deoxy-D-xylulose 5-phosphate in the cytosol. 1-deoxy-D-xylulose 5-phosphate synthase (EC 4.1.3.37), encoded by Clostridium_massilioamazoniensis_ND2.RAST.CDS.276 or Clostridium_massilioamazoniensis_ND2.RAST.CDS.2411.
- 1-deoxy-D-xylulose 5-phosphate + H+ + NADPH <=> 2-C-methyl-D-erythritol 4-phosphate + NADP+ in the cytosol. 1-deoxy-D-xylulose reductoisomerase, reversible (EC 1.1.1.267), encoded by Clostridium_massilioamazoniensis_ND2.RAST.CDS.2304.
- 2-C-methyl-D-erythritol 4-phosphate + CTP + H+ => 4-(cytidine 5-diphospho)-2-C-methyl-D-erythritol + Diphosphate in the cytosol. 2-C-methyl-D-erythritol 4-phosphate cytidylyltransferase (EC 2.7.7.60), encoded by Clostridium_massilioamazoniensis_ND2.RAST.CDS.3095.
- 4-(cytidine 5-diphospho)-2-C-methyl-D-erythritol + ATP => 2-phospho-4-(cytidine 5-diphospho)-2-C-methyl-D-erythritol + ADP + H+ in the cytosol. 4-(cytidine 5-diphospho)-2-C-methyl-D-erythritol kinase (EC 2.7.1.148), encoded by Clostridium_massilioamazoniensis_ND2.RAST.CDS.2869.
- 2-phospho-4-(cytidine 5-diphospho)-2-C-methyl-D-erythritol => 2-C-methyl-D-erythritol 2,4-cyclodiphosphate + CMP in the cytosol. 2-C-methyl-D-erythritol 2,4-cyclodiphosphate synthase (EC 4.6.1.12), encoded by Clostridium_massilioamazoniensis_ND2.RAST.CDS.2986.
- 2-C-methyl-D-erythritol 2,4-cyclodiphosphate + NADH => 1-hydroxy-2-methyl-2-(E)-butenyl 4-diphosphate + H2O + NAD+ in the cytosol. 2C-methyl-D-erythritol 2,4 cyclodiphosphate dehydratase (EC 1.17.7.1), encoded by Clostridium_massilioamazoniensis_ND2.RAST.CDS.2302.
- 1-hydroxy-2-methyl-2-(E)-butenyl 4-diphosphate + H+ + NADH => Dimethylallyl diphosphate + H2O + NAD+ in the cytosol. 1-hydroxy-2-methyl-2-(E)-butenyl 4-diphosphate reductase (dmpp) (EC 1.17.1.2), encoded by Clostridium_massilioamazoniensis_ND2.RAST.CDS.2069.
- 1-hydroxy-2-methyl-2-(E)-butenyl 4-diphosphate + H+ + NADPH <=> Dimethylallyl diphosphate + H2O + NADP+ in the cytosol. 4-hydroxy-3-methylbut-2-enyl diphosphate reductase (NADP), reversible (EC 1.17.1.2), encoded by Clostridium_massilioamazoniensis_ND2.RAST.CDS.2069.
- 1-hydroxy-2-methyl-2-(E)-butenyl 4-diphosphate + H+ + NADH => H2O + Isopentenyl diphosphate + NAD+ in the cytosol. 1-hydroxy-2-methyl-2-(E)-butenyl 4-diphosphate reductase (ipdp) (EC 1.17.1.2), encoded by Clostridium_massilioamazoniensis_ND2.RAST.CDS.2069.
- 2-trans,6-trans,10-trans-geranylgeranyl diphosphate(3-) + Isopentenyl diphosphate => all-trans-Pentaprenyl diphosphate + Diphosphate in the cytosol. geranylgeranyltranstransferase (EC 2.5.1.81), encoded by Clostridium_massilioamazoniensis_ND2.RAST.CDS.2265.
- Isopentenyl diphosphate + all-trans-Pentaprenyl diphosphate => all-trans-Hexaprenyl diphosphate + Diphosphate in the cytosol. trans-pentaprenyltranstransferase (EC 2.5.1.90), encoded by Clostridium_massilioamazoniensis_ND2.RAST.CDS.2265.
- all-trans-Hexaprenyl diphosphate + Isopentenyl diphosphate => all-trans-Heptaprenyl diphosphate + Diphosphate in the cytosol. trans-hexaprenyltranstransferase (EC 2.5.1.30), encoded by Clostridium_massilioamazoniensis_ND2.RAST.CDS.2265 and unknown gene.
- all-trans-Heptaprenyl diphosphate + Isopentenyl diphosphate => all-trans-Octaprenyl diphosphate + Diphosphate in the cytosol. all-trans-Heptaprenyltransferase (EC 2.5.1.90), no gene assigned.
- 1-hydroxy-2-methyl-2-(E)-butenyl 4-diphosphate + H+ + NADPH => H2O + Isopentenyl diphosphate + NADP+ in the cytosol. isopentenyl-diphosphateNAD(P)+ oxidoreductase (EC 1.17.1.2), encoded by Clostridium_massilioamazoniensis_ND2.RAST.CDS.2069.